One subsystem of Mergem of draft translated to metanetx (mergem v1.1.0) (natJimenez/eukaryo_methods), a genome-scale metabolic model of an organism or community that the file does not name: 3 reactions and 5 genes.
The model file names no subsystems; reactions are grouped by the subsystem or pathway that their identifiers have in BiGG, VMH, KEGG or MetaCyc, so a group may be only a fragment of its pathway.

reaction | equation | compartment | EC | gene rule | PMID
dehydrodolichyl diphosphate synthase | (2E,6E)-farnesyl diphosphate + 13 isopentenyl diphosphate => di-trans, poly-cis-polyprenyl diphosphate (C80) + 13 diphosphate | cytosol | - | gp_EGW__ZERO____TWO____SIX____ONE____ZERO______FOUR____SIX______ONE__ or gp_EGW__ONE____ZERO____THREE____SIX____ZERO______FOUR____SIX______ONE__ or gp_EGW__ONE____ZERO____ONE____EIGHT____FIVE______FOUR____SIX______ONE__ | -
polyprenol reductase | a di-trans, poly-cis-polyprenol + NADPH + H+ => a dolichol + NADP+ | cytosol | - | gp_EGV__NINE____ONE____NINE____NINE____SIX______FOUR____SIX______ONE__ | -
dolichol kinase | a dolichol + CTP => a dolichyl phosphate + H+ + CDP | cytosol | - | gp_EGW__ONE____FOUR____ONE____SIX____ONE______FOUR____SIX______ONE__ | -

Subsystem: dolichol and dolichyl phosphate biosynthesis